Metabolic pathways - Staphylococcus aureus subsp. aureus FDAARGOS_5 (part 5 of 6)
KEGG pathway sauf01100
Organism: Staphylococcus aureus subsp. aureus FDAARGOS_5 (Prokaryotes > Bacteria > Bacilli > Staphylococcus)
Projected from a reference pathway through KEGG orthologs, so not all of it need apply to this organism.

Further reactions
* Phosphoenolpyruvate <=> Pyruvate. Nucleoside triphosphate + Pyruvate <=> NDP + Phosphoenolpyruvate (R02320, EC 2.7.1.40). Catalysed by pyruvate kinase: pyk.
* Glyoxylate <=> Glycolate. Glycolate + NAD+ <=> Glyoxylate + NADH + H+ (R00717, EC 1.1.1.26). Catalysed by glyoxylate reductase: X998_0908.
* 2-Oxoglutarate <=> Succinyl-CoA. 2-Oxoglutarate + CoA + NAD+ <=> Succinyl-CoA + CO2 + NADH + H+ (R08549, EC 1.2.1.105). Catalysed by 2-oxoglutarate dehydrogenase E1 component: X998_1422; dihydrolipoyl dehydrogenase: lpdA; 2-oxoglutarate dehydrogenase E2 component (dihydrolipoamide succinyltransferase): sucB.
* D-Glutamate <=> D-Glutamine. D-Glutamine + H2O <=> D-Glutamate + Ammonia (R01579, EC 3.5.1.2). Catalysed by phosphoribosylformylglycinamidine synthase subunit PurQ / glutaminase: X998_1067.
* 2-Hydroxy-6-oxoocta-2,4,7-trienoate <=> 3-Vinylcatechol. 3-Vinylcatechol + Oxygen <=> 2-Hydroxy-6-oxoocta-2,4,7-trienoate (R05404, EC 1.13.11.2). Catalysed by catechol 2,3-dioxygenase: X998_1193, X998_2505.
* (S)-Methylmalonate semialdehyde <=> Methylmalonate. (S)-Methylmalonate semialdehyde + NAD+ + H2O <=> Methylmalonate + NADH + H+ (R03869, EC 1.2.1.3). Catalysed by aldehyde dehydrogenase (NAD+): X998_0150, X998_2101.
* 2-Methylpropanoyl-CoA <=> [Dihydrolipoyllysine-residue (2-methylpropanoyl)transferase] S-(2-methylpropanoyl)dihydrolipoyllysine. 2-Methylpropanoyl-CoA + Enzyme N6-(dihydrolipoyl)lysine <=> CoA + [Dihydrolipoyllysine-residue (2-methylpropanoyl)transferase] S-(2-methylpropanoyl)dihydrolipoyllysine (R02662, EC 2.3.1.168). Catalysed by 2-oxoisovalerate dehydrogenase E2 component (dihydrolipoyl transacylase): X998_1527.
* D-Phenylalanine <=> Phenylpyruvate. D-Phenylalanine + 2-Oxoglutarate <=> Phenylpyruvate + D-Glutamate (R01582, EC 2.6.1.21). Catalysed by D-alanine transaminase: dat.
* Itaconate <=> Itaconyl-CoA. ATP + Itaconate + CoA <=> ADP + Orthophosphate + Itaconyl-CoA (R02404, EC 6.2.1.5). Catalysed by succinyl-CoA synthetase alpha subunit: X998_1247; succinyl-CoA synthetase beta subunit: X998_1246.
* D-Ribulose 5-phosphate <=> D-Ribitol 5-phosphate. D-Ribitol 5-phosphate + NADP+ <=> D-Ribulose 5-phosphate + NADPH + H+ (R01525, EC 1.1.1.405). Catalysed by ribitol-5-phosphate 2-dehydrogenase (NADP+): X998_0228, X998_0232.
* D-Ribulose 5-phosphate <=> D-Ribulose. ATP + D-Ribulose <=> ADP + D-Ribulose 5-phosphate (R01526, EC 2.7.1.16). Catalysed by L-ribulokinase: X998_0593.
* GTP <=> Guanosine 3'-diphosphate 5'-triphosphate. ATP + GTP <=> AMP + Guanosine 3'-diphosphate 5'-triphosphate (R00429, EC 2.7.6.5). Catalysed by GTP diphosphokinase / guanosine-3',5'-bis(diphosphate) 3'-diphosphatase: X998_1656; GTP pyrophosphokinase: X998_1003, X998_2488.
* Guanosine 3',5'-bis(diphosphate) <=> GDP. Guanosine 3',5'-bis(diphosphate) + H2O <=> GDP + Diphosphate (R00336, EC 3.1.7.2). Catalysed by GTP diphosphokinase / guanosine-3',5'-bis(diphosphate) 3'-diphosphatase: X998_1656.
* GDP <=> GTP. GTP + Pyruvate <=> GDP + Phosphoenolpyruvate (R00430, EC 2.7.1.40). Catalysed by pyruvate kinase: pyk.
* Guanine <=> GMP. GMP + Diphosphate <=> Guanine + 5-Phospho-alpha-D-ribose 1-diphosphate (R01229, EC 2.4.2.22, 2.4.2.8). Catalysed by hypoxanthine phosphoribosyltransferase: hpt (X998_0541); xanthine phosphoribosyltransferase: xpt (X998_0444).
* Xanthine <=> Xanthosine 5'-phosphate. Xanthosine 5'-phosphate + Diphosphate <=> Xanthine + 5-Phospho-alpha-D-ribose 1-diphosphate (R02142, EC 2.4.2.22, 2.4.2.8). Catalysed by hypoxanthine phosphoribosyltransferase: hpt; xanthine phosphoribosyltransferase: xpt.
* Xanthosine <=> Xanthine. Xanthosine + Orthophosphate <=> Xanthine + alpha-D-Ribose 1-phosphate (R02297, EC 2.4.2.1). Catalysed by purine-nucleoside phosphorylase: deoD.
* dGTP <=> dGMP. dGTP + H2O <=> dGMP + Diphosphate (R01855, EC 3.6.1.-). Catalysed by XTP/dITP diphosphohydrolase: X998_1148.
* Deoxyguanosine <=> dGMP. ATP + Deoxyguanosine <=> ADP + dGMP (R01967, EC 2.7.1.113). Catalysed by deoxyguanosine kinase: X998_0599.
* Deoxyguanosine <=> Guanine. Deoxyguanosine + Orthophosphate <=> Guanine + 2-Deoxy-D-ribose 1-phosphate (R01969, EC 2.4.2.1). Catalysed by purine-nucleoside phosphorylase: deoD.
* GTP <=> dGTP. GTP + Formate <=> dGTP + CO2 + H2O (R11633, EC 1.1.98.6). Catalysed by ribonucleoside-triphosphate reductase (formate): X998_2599.
* Dihydrofolate <=> Folate. Dihydrofolate + NAD+ <=> Folate + NADH + H+ (R02235, EC 1.5.1.3). Catalysed by dihydrofolate reductase: X998_1434.
* Folate <=> Tetrahydrofolate. Tetrahydrofolate + 2 NAD+ <=> Folate + 2 NADH + 2 H+ (R00937, EC 1.5.1.3). Catalysed by dihydrofolate reductase: X998_1434.
* Folinic acid <=> 5,10-Methenyltetrahydrofolate. ATP + Folinic acid + H+ <=> ADP + Orthophosphate + 5,10-Methenyltetrahydrofolate (R02301, EC 6.3.3.2). Catalysed by 5-formyltetrahydrofolate cyclo-ligase: X998_1575.
* Tetrahydrofolate <=> 10-Formyltetrahydrofolate. L-Methionyl-tRNA + 10-Formyltetrahydrofolate <=> Tetrahydrofolate + N-Formylmethionyl-tRNA (R03940, EC 2.1.2.9). Catalysed by methionyl-tRNA formyltransferase: X998_1216.
* Tetrahydrofolate <=> 5,10-Methenyltetrahydrofolate. 5'-Phosphoribosylglycinamide + 5,10-Methenyltetrahydrofolate + H2O <=> 5'-Phosphoribosyl-N-formylglycinamide + Tetrahydrofolate (R04326, EC 2.1.2.2). Catalysed by phosphoribosylglycinamide formyltransferase 1: X998_1071.
* Folate <=> Tetrahydrofolate. Tetrahydrofolate + 2 NADP+ <=> Folate + 2 NADPH + 2 H+ (R00940, EC 1.5.1.3). Catalysed by dihydrofolate reductase: X998_1434.
* Dihydrofolate <=> Folate. Dihydrofolate + NADP+ <=> Folate + NADPH + H+ (R02236, EC 1.5.1.3). Catalysed by dihydrofolate reductase: X998_1434.
* Adenosine <=> Adenine. Adenosine + Orthophosphate <=> Adenine + alpha-D-Ribose 1-phosphate (R01561, EC 2.4.2.1). Catalysed by purine-nucleoside phosphorylase: deoD; purine-nucleoside/S-methyl-5'-thioadenosine phosphorylase / adenosine deaminase: pgeF.
* AMP <=> Adenine. AMP + Diphosphate <=> Adenine + 5-Phospho-alpha-D-ribose 1-diphosphate (R00190, EC 2.4.2.7). Catalysed by adenine phosphoribosyltransferase: X998_1657.
* dATP <=> dADP. dATP + Pyruvate <=> dADP + Phosphoenolpyruvate (R01138, EC 2.7.1.40). Catalysed by pyruvate kinase: pyk.
* dADP <=> dAMP. ATP + dAMP <=> ADP + dADP (R01547, EC 2.7.4.3). Catalysed by adenylate kinase: X998_2213.
* Deoxyadenosine <=> Adenine. Deoxyadenosine + Orthophosphate <=> Adenine + 2-Deoxy-D-ribose 1-phosphate (R02557, EC 2.4.2.1). Catalysed by purine-nucleoside phosphorylase: deoD.
* dAMP <=> Deoxyadenosine. ATP + Deoxyadenosine <=> ADP + dAMP (R02089, EC 2.7.1.76). Catalysed by deoxyadenosine/deoxycytidine kinase: X998_0598.
* ATP <=> dATP. ATP + Formate <=> dATP + CO2 + H2O (R11634, EC 1.1.98.6). Catalysed by ribonucleoside-triphosphate reductase (formate): X998_2599.
* Methanesulfonic acid <=> Sulfite. Methanesulfonic acid + Reduced FMN + Oxygen <=> FMN + Sulfite + H2O + Formaldehyde (R10206, EC 1.14.14.34, 1.14.14.5). Catalysed by FMN reductase: X998_0396.
* L-Methionine <=> L-Methionine S-oxide. L-Methionine + Thioredoxin disulfide + H2O <=> L-Methionine S-oxide + Thioredoxin (R02025, EC 1.8.4.14). Catalysed by L-methionine (R)-S-oxide reductase: X998_1734.
* 1-(5'-Phosphoribosyl)-5-amino-4-imidazolecarboxamide <=> 5-Amino-4-imidazolecarboxyamide. 1-(5'-Phosphoribosyl)-5-amino-4-imidazolecarboxamide + Diphosphate <=> 5-Amino-4-imidazolecarboxyamide + 5-Phospho-alpha-D-ribose 1-diphosphate (R04378, EC 2.4.2.7). Catalysed by adenine phosphoribosyltransferase: X998_1657.
* Hypoxanthine <=> Deoxyinosine. Deoxyinosine + Orthophosphate <=> Hypoxanthine + 2-Deoxy-D-ribose 1-phosphate (R02748, EC 2.4.2.1). Catalysed by purine-nucleoside phosphorylase: deoD.
* IMP <=> Hypoxanthine. IMP + Diphosphate <=> Hypoxanthine + 5-Phospho-alpha-D-ribose 1-diphosphate (R01132, EC 2.4.2.8). Catalysed by hypoxanthine phosphoribosyltransferase: hpt.
* IMP <=> GMP. IMP + Ammonia + NADP+ <=> GMP + NADPH + H+ (R01134, EC 1.7.1.7). Catalysed by GMP reductase: guaC (X998_1347).
* Dimethylallyl diphosphate <=> tRNA containing 6-isopentenyladenosine. Dimethylallyl diphosphate + tRNA adenine <=> Diphosphate + tRNA containing 6-isopentenyladenosine (R01122, EC 2.5.1.75). Catalysed by tRNA dimethylallyltransferase: X998_1305.
* 3-Methyl-2-oxobutanoic acid <=> [Dihydrolipoyllysine-residue (2-methylpropanoyl)transferase] S-(2-methylpropanoyl)dihydrolipoyllysine. 3-Methyl-2-oxobutanoic acid + Enzyme N6-(lipoyl)lysine <=> [Dihydrolipoyllysine-residue (2-methylpropanoyl)transferase] S-(2-methylpropanoyl)dihydrolipoyllysine + CO2 (R01701, EC 1.2.4.4). Catalysed by 2-oxoisovalerate dehydrogenase E1 component subunit alpha: X998_1529; 2-oxoisovalerate dehydrogenase E1 component subunit beta: X998_1528.
* 2-Oxobutanoate <=> Propanoyl-CoA. 2-Oxobutanoate + CoA <=> Propanoyl-CoA + Formate (R06987, EC 2.3.1.54). Catalysed by formate C-acetyltransferase: X998_0201.
* 2-Oxobutanoate <=> 2-(alpha-Hydroxypropyl)thiamine diphosphate. 2-Oxobutanoate + Thiamin diphosphate <=> 2-(alpha-Hydroxypropyl)thiamine diphosphate + CO2 (R10996, EC 1.2.4.4). Catalysed by 2-oxoisovalerate dehydrogenase E1 component subunit alpha: X998_1529; 2-oxoisovalerate dehydrogenase E1 component subunit beta: X998_1528.
* 2-(alpha-Hydroxypropyl)thiamine diphosphate <=> Enzyme N6-(S-propyldihydrolipoyl)lysine. 2-(alpha-Hydroxypropyl)thiamine diphosphate + Enzyme N6-(lipoyl)lysine <=> Enzyme N6-(S-propyldihydrolipoyl)lysine + Thiamin diphosphate (R10997, EC 1.2.4.4). Catalysed by 2-oxoisovalerate dehydrogenase E1 component subunit alpha: X998_1529; 2-oxoisovalerate dehydrogenase E1 component subunit beta: X998_1528.
* (S)-3-Methyl-2-oxopentanoic acid <=> [Dihydrolipoyllysine-residue (2-methylpropanoyl)transferase] S-(2-methylbutanoyl)dihydrolipoyllysine. (S)-3-Methyl-2-oxopentanoic acid + Enzyme N6-(lipoyl)lysine <=> [Dihydrolipoyllysine-residue (2-methylpropanoyl)transferase] S-(2-methylbutanoyl)dihydrolipoyllysine + CO2 (R04225, EC 1.2.4.4). Catalysed by 2-oxoisovalerate dehydrogenase E1 component subunit alpha: X998_1529; 2-oxoisovalerate dehydrogenase E1 component subunit beta: X998_1528.
* (S)-2-Methylbutanoyl-CoA <=> [Dihydrolipoyllysine-residue (2-methylpropanoyl)transferase] S-(2-methylbutanoyl)dihydrolipoyllysine. (S)-2-Methylbutanoyl-CoA + Enzyme N6-(dihydrolipoyl)lysine <=> CoA + [Dihydrolipoyllysine-residue (2-methylpropanoyl)transferase] S-(2-methylbutanoyl)dihydrolipoyllysine (R03174, EC 2.3.1.168). Catalysed by 2-oxoisovalerate dehydrogenase E2 component (dihydrolipoyl transacylase): X998_1527.
* D-Fructose <=> D-Fructose 6-phosphate. ATP + D-Fructose <=> ADP + D-Fructose 6-phosphate (R00760, EC 2.7.1.4). Catalysed by fructokinase: X998_2015.
* D-Fructose 1-phosphate <=> Glycerone phosphate. D-Fructose 1-phosphate <=> Glycerone phosphate + D-Glyceraldehyde (R02568, EC 4.1.2.13). Catalysed by fructose-bisphosphate aldolase, class I: X998_2588; fructose-bisphosphate aldolase, class II: fba.
* D-Fructose 1-phosphate <=> D-Fructose 1,6-bisphosphate. ATP + D-Fructose 1-phosphate <=> ADP + D-Fructose 1,6-bisphosphate (R13203, EC 2.7.1.56). Catalysed by 1-phosphofructokinase: pfkB (X998_0747).
* D-Mannose <=> D-Mannose 6-phosphate. Protein N(pi)-phospho-L-histidine + D-Mannose <=> Protein histidine + D-Mannose 6-phosphate (R02630, EC 2.7.1.191). Catalysed by mannose PTS system EIIBCA component: X998_2624.
* alpha-D-Glucose <=> beta-D-Glucose (R01602, EC 5.1.3.3). Catalysed by aldose 1-epimerase: X998_2323.
* beta-D-Glucose <=> beta-D-Glucose 6-phosphate. ATP + beta-D-Glucose <=> ADP + beta-D-Glucose 6-phosphate (R01600, EC 2.7.1.2). Catalysed by glucokinase: X998_1573.
* alpha-D-Glucose 6-phosphate <=> alpha-D-Glucose. Protein N(pi)-phospho-L-histidine + D-Glucose <=> Protein histidine + alpha-D-Glucose 6-phosphate (R02738, EC 2.7.1.199). Catalysed by sugar PTS system EIIA component: X998_1430; maltose/glucose PTS system EIICB component: X998_0218; glucose PTS system EIICBA or EIICB component: X998_0172, X998_2520.
* Cytidine <=> Uridine. Cytidine + H2O <=> Uridine + Ammonia (R01878, EC 3.5.4.5). Catalysed by cytidine deaminase: cdd (X998_1593).
* Uracil <=> Pseudouridine 5'-phosphate. Uracil + D-Ribose 5-phosphate <=> Pseudouridine 5'-phosphate + H2O (R01055, EC 4.2.1.70). Catalysed by pseudouridylate synthase: X998_0298.
* Cytidine <=> Cytosine. Cytidine + Orthophosphate <=> Cytosine + alpha-D-Ribose 1-phosphate (R02296, EC 2.4.2.2). Catalysed by pyrimidine-nucleoside phosphorylase: deoA.
* CMP <=> Cytidine. ATP + Cytidine <=> ADP + CMP (R00513, EC 2.7.1.48). Catalysed by uridine kinase: X998_1634.
* CMP <=> Cytidine. UTP + Cytidine <=> UDP + CMP (R00516). Catalysed by uridine kinase: X998_1634.
* CMP <=> Cytidine. GTP + Cytidine <=> GDP + CMP (R00517, EC 2.7.1.48). Catalysed by uridine kinase: X998_1634.
* CMP <=> Cytidine. dATP + Cytidine <=> dADP + CMP (R01548). Catalysed by uridine kinase: X998_1634.
* CMP <=> Cytidine. dGTP + Cytidine <=> dGDP + CMP (R02091). Catalysed by uridine kinase: X998_1634.
* CMP <=> Cytidine. dCTP + Cytidine <=> dCDP + CMP (R02371). Catalysed by uridine kinase: X998_1634.
* CMP <=> Cytidine. dUTP + Cytidine <=> dUDP + CMP (R02372). Catalysed by uridine kinase: X998_1634.
* CDP <=> CMP. ATP + CMP <=> ADP + CDP (R00512, EC 2.7.4.25). Catalysed by CMP/dCMP kinase: X998_1485.
* dUDP <=> dUMP. ATP + dUMP <=> ADP + dUDP (R02098, EC 2.7.4.9). Catalysed by dTMP kinase: X998_0512.
* dUMP <=> dCMP. dCMP + H2O <=> dUMP + Ammonia (R01663, EC 3.5.4.12). Catalysed by dCMP deaminase: X998_1613.
* dUTP <=> UTP. UTP + Formate <=> dUTP + CO2 + H2O (R11635, EC 1.1.98.6). Catalysed by ribonucleoside-triphosphate reductase (formate): X998_2599.
* CTP <=> dCTP. CTP + Formate <=> dCTP + CO2 + H2O (R11636, EC 1.1.98.6). Catalysed by ribonucleoside-triphosphate reductase (formate): X998_2599.
* D-Lysine <=> 6-Amino-2-oxohexanoate. D-Lysine + 2-Oxo acid <=> 6-Amino-2-oxohexanoate + D-Amino acid (R02851, EC 2.6.1.21). Catalysed by D-alanine transaminase: dat.
* L-Serine <=> Dehydroalanine. L-Serine <=> Dehydroalanine + H2O (R00590, EC 4.3.1.17). Catalysed by L-serine dehydratase: sdaAA, sdaAB.
* L-Serine <=> 5,10-Methylenetetrahydromethanopterin. L-Serine + 5,6,7,8-Tetrahydromethanopterin <=> 5,10-Methylenetetrahydromethanopterin + Glycine + H2O (R09099, EC 2.1.2.1). Catalysed by glycine hydroxymethyltransferase: X998_2092.
* Uroporphyrinogen I <=> Coproporphyrinogen I. Uroporphyrinogen I <=> Coproporphyrinogen I + 4 CO2 (R04972, EC 4.1.1.37). Catalysed by uroporphyrinogen decarboxylase: X998_1858.
* Heme <=> Heme O. Heme + H2O + trans,trans-Farnesyl diphosphate <=> Heme O + Diphosphate (R07411, EC 2.5.1.141). Catalysed by heme o synthase: X998_1114.
* Heme O <=> Heme A. Heme O + H2O + 2 Acceptor <=> Heme A + 2 Reduced acceptor (R07412, EC 1.17.99.9). Catalysed by heme a synthase: X998_1113.
* Hydroxyproline <=> L-1-Pyrroline-3-hydroxy-5-carboxylate. Hydroxyproline + NAD+ <=> L-1-Pyrroline-3-hydroxy-5-carboxylate + NADH + H+ (R03291, EC 1.5.1.2). Catalysed by pyrroline-5-carboxylate reductase: proC.
* Hydroxyproline <=> L-1-Pyrroline-3-hydroxy-5-carboxylate. Hydroxyproline + NADP+ <=> L-1-Pyrroline-3-hydroxy-5-carboxylate + NADPH + H+ (R03293, EC 1.5.1.2). Catalysed by pyrroline-5-carboxylate reductase: proC.
* alpha-D-Ribose 1-phosphate <=> D-Ribose 5-phosphate (R01057, EC 5.4.2.2, 5.4.2.7). Catalysed by phosphoglucomutase: X998_2473; phosphopentomutase: deoB (X998_0119).
* UMP <=> Uracil. UMP + Diphosphate <=> Uracil + 5-Phospho-alpha-D-ribose 1-diphosphate (R00966, EC 2.4.2.9). Catalysed by uracil phosphoribosyltransferase: X998_2091; pyrimidine operon attenuation protein / uracil phosphoribosyltransferase: X998_1197.
* UMP <=> Uridine. UTP + Uridine <=> UDP + UMP (R00967). Catalysed by uridine kinase: X998_1634.
* UMP <=> Uridine. GTP + Uridine <=> GDP + UMP (R00968, EC 2.7.1.48). Catalysed by uridine kinase: X998_1634.
* UMP <=> Uridine. ITP + Uridine <=> IDP + UMP (R00970). Catalysed by uridine kinase: X998_1634.
* UMP <=> Uridine. dGTP + Uridine <=> dGDP + UMP (R01880). Catalysed by uridine kinase: X998_1634.
* UMP <=> Uridine. dTTP + Uridine <=> dTDP + UMP (R02097). Catalysed by uridine kinase: X998_1634.
* UMP <=> Uridine. dCTP + Uridine <=> dCDP + UMP (R02327). Catalysed by uridine kinase: X998_1634.
* UMP <=> Uridine. dUTP + Uridine <=> dUDP + UMP (R02332). Catalysed by uridine kinase: X998_1634.
* Thiamin diphosphate <=> Thiamin monophosphate. Thiamin diphosphate + H2O <=> Thiamin monophosphate + Orthophosphate (R00615, EC 3.6.1.-). Catalysed by ribosome biogenesis GTPase / thiamine phosphate phosphatase: rsgA.
* Thiamin diphosphate <=> Thiamin triphosphate. Thiamin diphosphate + ADP <=> Thiamin triphosphate + AMP (R11319, EC 2.7.4.3). Catalysed by adenylate kinase: X998_2213.
* 1-Phosphatidyl-D-myo-inositol <=> Inositol 1-phosphate. 1-Phosphatidyl-D-myo-inositol + H2O <=> Inositol 1-phosphate + 1,2-Diacyl-sn-glycerol (R03332, EC 3.1.4.3, 4.6.1.13). Catalysed by phospholipase C: sph (X998_1994); 1-phosphatidylinositol phosphodiesterase: X998_0075.
* Inositol 1-phosphate <=> myo-Inositol. Inositol 1-phosphate + H2O <=> myo-Inositol + Orthophosphate (R01185, EC 3.1.3.25). Catalysed by myo-inositol-1(or 4)-monophosphatase: X998_1105, X998_2292.
* Links Menaquinol and Menaquinone. 2 Menaquinol + Oxygen + n H+ <=> 2 Menaquinone + 2 H2O + n H+ (R09492, EC 7.1.1.5). Catalysed by cytochrome aa3-600 menaquinol oxidase subunit II: qoxA (X998_1060); cytochrome aa3-600 menaquinol oxidase subunit I: qoxB (X998_1059); cytochrome aa3-600 menaquinol oxidase subunit III: qoxC (X998_1058); cytochrome aa3-600 menaquinol oxidase subunit IV: qoxD (X998_1057).
* 2-Polyprenyl-6-methoxy-1,4-benzoquinone <=> 2-Polyprenyl-3-methyl-6-methoxy-1,4-benzoquinone. 2-Polyprenyl-6-methoxy-1,4-benzoquinone + S-Adenosyl-L-methionine <=> 2-Polyprenyl-3-methyl-6-methoxy-1,4-benzoquinone + S-Adenosyl-L-homocysteine (R08774). Catalysed by demethylmenaquinone methyltransferase / 2-methoxy-6-polyprenyl-1,4-benzoquinol methylase: X998_1478.
* Links Ubiquinol and Ubiquinone. 2 Ubiquinol + Oxygen + 4 H+ <=> 2 Ubiquinone + 2 H2O + 4 H+ (R11325, EC 7.1.1.7). Catalysed by cytochrome bd ubiquinol oxidase subunit I: X998_1084; cytochrome bd ubiquinol oxidase subunit II: X998_1085.
* L-Homocysteine <=> Hydrogen sulfide. L-Homocysteine + H2O <=> Hydrogen sulfide + Ammonia + 2-Oxobutanoate (R01283, EC 4.4.1.2). Catalysed by cystathionine gamma-lyase / homocysteine desulfhydrase: X998_0487.
* UDP-N-acetylmuramoyl-L-alanyl-gamma-D-glutamyl-meso-2,6-diaminopimelate <=> UDP-N-acetylmuramoyl-L-alanyl-D-glutamyl-6-carboxy-L-lysyl-D-alanyl-D-alanine. ATP + UDP-N-acetylmuramoyl-L-alanyl-gamma-D-glutamyl-meso-2,6-diaminopimelate + D-Alanyl-D-alanine <=> ADP + Orthophosphate + UDP-N-acetylmuramoyl-L-alanyl-D-glutamyl-6-carboxy-L-lysyl-D-alanyl-D-alanine (R04617, EC 6.3.2.10). Catalysed by UDP-N-acetylmuramoyl-tripeptide--D-alanyl-D-alanine ligase: X998_2061.
* UDP-N-acetylmuramoyl-L-alanyl-D-glutamyl-6-carboxy-L-lysyl-D-alanyl-D-alanine <=> Undecaprenyl-diphospho-N-acetylmuramoyl-L-alanyl-D-glutamyl-meso-2,6-diaminopimeloyl-D-alanyl-D-alanine. UDP-N-acetylmuramoyl-L-alanyl-D-glutamyl-6-carboxy-L-lysyl-D-alanyl-D-alanine + di-trans,poly-cis-Undecaprenyl phosphate <=> UMP + Undecaprenyl-diphospho-N-acetylmuramoyl-L-alanyl-D-glutamyl-meso-2,6-diaminopimeloyl-D-alanyl-D-alanine (R05630, EC 2.7.8.13). Catalysed by phospho-N-acetylmuramoyl-pentapeptide-transferase: X998_1181.
* Undecaprenyl-diphospho-N-acetylmuramoyl-L-alanyl-D-glutamyl-meso-2,6-diaminopimeloyl-D-alanyl-D-alanine <=> Undecaprenyl-diphospho-N-acetylmuramoyl-(N-acetylglucosamine)-L-alanyl-D-glutamyl-meso-2,6-diaminopimeloyl-D-alanyl-D-alanine. Undecaprenyl-diphospho-N-acetylmuramoyl-L-alanyl-D-glutamyl-meso-2,6-diaminopimeloyl-D-alanyl-D-alanine + UDP-N-acetyl-alpha-D-glucosamine <=> Undecaprenyl-diphospho-N-acetylmuramoyl-(N-acetylglucosamine)-L-alanyl-D-glutamyl-meso-2,6-diaminopimeloyl-D-alanyl-D-alanine + UDP (R05032, EC 2.4.1.227). Catalysed by UDP-N-acetylglucosamine--N-acetylmuramyl-(pentapeptide) pyrophosphoryl-undecaprenol N-acetylglucosamine transferase: X998_1426.
* Sucrose <=> D-Glucose + D-Fructose. Sucrose + H2O <=> D-Fructose + D-Glucose (R00801, EC 3.2.1.20, 3.2.1.26). Catalysed by alpha-glucosidase: X998_1519; beta-fructofuranosidase: X998_2016.
* alpha,alpha'-Trehalose 6-phosphate <=> D-Glucose. H2O + alpha,alpha'-Trehalose 6-phosphate <=> D-Glucose + D-Glucose 6-phosphate (R00837, EC 3.2.1.93). Catalysed by trehalose-6-phosphate hydrolase: treC (X998_0502).
* D-Glucuronolactone <=> D-Glucarate. D-Glucuronolactone + NAD+ + 2 H2O <=> D-Glucarate + NADH + H+ (R02957, EC 1.2.1.3). Catalysed by aldehyde dehydrogenase (NAD+): X998_0150, X998_2101.
* O-Succinyl-L-homoserine <=> 2-Oxobutanoate. O-Succinyl-L-homoserine + H2O <=> 2-Oxobutanoate + Succinate + Ammonia (R00999, EC 2.5.1.48). Catalysed by cystathionine gamma-synthase: X998_0416.
* O-Succinyl-L-homoserine <=> L-Homocysteine. O-Succinyl-L-homoserine + Hydrogen sulfide <=> L-Homocysteine + Succinate (R01288, EC 2.5.1.48). Catalysed by cystathionine gamma-synthase: X998_0416.
* Indole-3-acetaldehyde <=> Indole-3-acetate. Indole-3-acetaldehyde + NAD+ + H2O <=> Indole-3-acetate + NADH + H+ (R02678, EC 1.2.1.3). Catalysed by aldehyde dehydrogenase (NAD+): X998_0150, X998_2101.
* 3-Hydroxyanthranilate <=> Cinnavalininate. 2 3-Hydroxyanthranilate + 4 Oxygen <=> Cinnavalininate + 2 Superoxide + 2 Hydrogen peroxide + 2 H+ (R02670, EC 1.11.1.6). Catalysed by catalase: X998_1344.
* Nicotinate D-ribonucleotide <=> Nicotinate. Nicotinate D-ribonucleotide + Diphosphate + ADP + Orthophosphate <=> Nicotinate + 5-Phospho-alpha-D-ribose 1-diphosphate + ATP + H2O + H+ (R01724, EC 6.3.4.21). Catalysed by nicotinate phosphoribosyltransferase: X998_1968.
* Nicotinate D-ribonucleoside <=> Nicotinate. Nicotinate D-ribonucleoside + Orthophosphate <=> Nicotinate + alpha-D-Ribose 1-phosphate + H+ (R02295, EC 2.4.2.1). Catalysed by purine-nucleoside phosphorylase: deoD.
* NAD+ <=> NADP+. ATP + NAD+ <=> ADP + NADP+ (R00104, EC 2.7.1.23). Catalysed by NAD+ kinase: X998_1004.
* NAD+ <=> Nicotinamide. NAD+ + Histone N6-acetyl-L-lysine + H2O <=> Nicotinamide + Histone-L-lysine + O-Acetyl-ADP-ribose + H+ (R10633, EC 2.3.1.286). Catalysed by NAD-dependent protein deacetylase/lipoamidase: X998_2185.
* NAD+ <=> Nicotinamide. NAD+ + Protein N6-acetyl-L-lysine + H2O <=> Nicotinamide + Protein lysine + O-Acetyl-ADP-ribose + H+ (R10634, EC 2.3.1.286). Catalysed by NAD-dependent protein deacetylase/lipoamidase: X998_2185.
* dGDP <=> dGTP. dGTP + Pyruvate <=> dGDP + Phosphoenolpyruvate (R01858, EC 2.7.1.40). Catalysed by pyruvate kinase: pyk.
* dGDP <=> dGMP. ATP + dGMP <=> ADP + dGDP (R02090, EC 2.7.4.8). Catalysed by guanylate kinase: X998_1209.
* dCDP <=> dCMP. ATP + dCMP <=> ADP + dCDP (R01665, EC 2.7.4.25). Catalysed by CMP/dCMP kinase: X998_1485.
* Links Enzyme N6-(lipoyl)lysine + 4-Methyl-2-oxopentanoate and [Dihydrolipoyllysine-residue (2-methylpropanoyl)transferase] S-(3-methylbutanoyl)dihydrolipoyllysine. 4-Methyl-2-oxopentanoate + Enzyme N6-(lipoyl)lysine <=> [Dihydrolipoyllysine-residue (2-methylpropanoyl)transferase] S-(3-methylbutanoyl)dihydrolipoyllysine + CO2 (R01702, EC 1.2.4.4). Catalysed by 2-oxoisovalerate dehydrogenase E1 component subunit alpha: X998_1529; 2-oxoisovalerate dehydrogenase E1 component subunit beta: X998_1528.
* L-Alanine <=> Pyruvate. L-Alanine + NAD+ + H2O <=> Pyruvate + Ammonia + NADH + H+ (R00396, EC 1.4.1.1). Catalysed by alanine dehydrogenase: ald (X998_1447), ald (X998_1724).
* L-Alanine <=> D-Alanine (R00401, EC 5.1.1.1). Catalysed by alanine racemase: X998_1406, alr (X998_2050).
* 2,3-Dihydroxytoluene <=> 2-Hydroxy-6-keto-2,4-heptadienoate. 2,3-Dihydroxytoluene + Oxygen <=> 2-Hydroxy-6-keto-2,4-heptadienoate (R04089, EC 1.13.11.2). Catalysed by catechol 2,3-dioxygenase: X998_1193, X998_2505.
* Formate <=> CO2. Formate + NAD+ <=> H+ + CO2 + NADH (R00519, EC 1.17.1.9). Catalysed by formate dehydrogenase: X998_0159; formate dehydrogenase major subunit: X998_2290.
* L-Citrulline <=> L-Arginine. L-Arginine + H2O <=> L-Citrulline + Ammonia (R00552, EC 3.5.3.6). Catalysed by arginine deiminase: arcA (X998_2618).
* N(omega)-Hydroxyarginine <=> Nitric oxide. 2 N(omega)-Hydroxyarginine + Reduced flavodoxin + 2 Oxygen <=> 2 L-Citrulline + 2 Nitric oxide + Oxidized flavodoxin + 2 H2O (R11713, EC 1.14.14.47). Catalysed by nitric-oxide synthase, bacterial: X998_1969.
* D-Arginine <=> 5-Guanidino-2-oxopentanoate. D-Arginine + 2-Oxo acid <=> 5-Guanidino-2-oxopentanoate + D-Amino acid (R02924, EC 2.6.1.21). Catalysed by D-alanine transaminase: dat.
* L-Arginine <=> N(omega)-Hydroxyarginine. 2 L-Arginine + 2 Reduced flavodoxin + 2 Oxygen <=> 2 N(omega)-Hydroxyarginine + 2 Oxidized flavodoxin + 2 H2O (R11712, EC 1.14.14.47). Catalysed by nitric-oxide synthase, bacterial: X998_1969.
* L-Citrulline <=> L-Arginine. 2 L-Arginine + 3 Reduced flavodoxin + 4 Oxygen <=> 2 L-Citrulline + 2 Nitric oxide + 3 Oxidized flavodoxin + 4 H2O (R11711, EC 1.14.14.47). Catalysed by nitric-oxide synthase, bacterial: X998_1969.
* Indole <=> L-Tryptophan. L-Serine + Indole <=> L-Tryptophan + H2O (R00674, EC 4.2.1.20). Catalysed by tryptophan synthase alpha chain: X998_1381; tryptophan synthase beta chain: trpB.
* Pyridoxamine phosphate <=> Pyridoxamine. ATP + Pyridoxamine <=> ADP + Pyridoxamine phosphate (R02493, EC 2.7.1.35). Catalysed by pyridoxine kinase: thiD.
* D-Gluconic acid <=> 6-Phospho-D-gluconate. ATP + D-Gluconic acid <=> ADP + 6-Phospho-D-gluconate (R01737, EC 2.7.1.12). Catalysed by gluconokinase: gntK (X998_2485).
* O-Phospho-L-serine <=> L-Cysteine. O-Phospho-L-serine + Hydrogen sulfide <=> L-Cysteine + Orthophosphate (R07274, EC 2.5.1.47). Catalysed by cysteine synthase: cysK.
* Thiamine <=> 5-(2-Hydroxyethyl)-4-methylthiazole + 4-Amino-5-hydroxymethyl-2-methylpyrimidine. Thiamine + H2O <=> 4-Amino-5-hydroxymethyl-2-methylpyrimidine + 5-(2-Hydroxyethyl)-4-methylthiazole + H+ (R02133, EC 3.5.99.2). Catalysed by thiaminase (transcriptional activator TenA): tenA (X998_2073).
* 4-Amino-5-aminomethyl-2-methylpyrimidine <=> 4-Amino-5-hydroxymethyl-2-methylpyrimidine. 4-Amino-5-aminomethyl-2-methylpyrimidine + H2O <=> 4-Amino-5-hydroxymethyl-2-methylpyrimidine + Ammonia (R09993, EC 3.5.99.2). Catalysed by thiaminase (transcriptional activator TenA): tenA.
* Thymine <=> Thymidine. Thymidine + Orthophosphate <=> Thymine + 2-Deoxy-D-ribose 1-phosphate (R01570, EC 2.4.2.2). Catalysed by pyrimidine-nucleoside phosphorylase: deoA.
* Thymidine <=> dTMP. ATP + Thymidine <=> ADP + dTMP (R01567, EC 2.7.1.21). Catalysed by thymidine kinase: X998_2098.
* 7,8-Diaminononanoate <=> 8-Amino-7-(carboxyamino)nonanoate. 7,8-Diaminononanoate + CO2 <=> 8-Amino-7-(carboxyamino)nonanoate (R12933, EC 6.3.3.3). Catalysed by dethiobiotin synthetase: bioD.
* 3-Hydroxypimeloyl-CoA <=> 3-Oxopimeloyl-CoA. 3-Hydroxypimeloyl-CoA + NAD+ <=> 3-Oxopimeloyl-CoA + NADH + H+ (R05305, EC 1.1.1.35). Catalysed by 3-hydroxyacyl-CoA dehydrogenase: X998_0207.
* 3-Oxopimeloyl-CoA <=> Glutaryl-CoA. 3-Oxopimeloyl-CoA + CoA <=> Glutaryl-CoA + Acetyl-CoA (R05586, EC 2.3.1.16). Catalysed by acetyl-CoA acyltransferase: X998_0206.
* Biotin <=> Biotinyl-5'-AMP. ATP + Biotin <=> Diphosphate + Biotinyl-5'-AMP (R01074, EC 6.3.4.15). Catalysed by BirA family transcriptional regulator, biotin operon repressor / biotin---[acetyl-CoA-carboxylase] ligase: X998_1465.
* Biotinyl-5'-AMP <=> Holo-[carboxylase]. Biotinyl-5'-AMP + Apo-[carboxylase] <=> AMP + Holo-[carboxylase] (R05145, EC 6.3.4.15). Catalysed by BirA family transcriptional regulator, biotin operon repressor / biotin---[acetyl-CoA-carboxylase] ligase: X998_1465.
* Urea <=> HCO3-. Urea + 2 H2O <=> HCO3- + 2 Ammonia (R13420, EC 3.5.1.5). Catalysed by urease subunit alpha: ureC (X998_2272); urease subunit beta: X998_2271; urease subunit gamma: X998_2270.
* Maltose <=> D-Glucose. Maltose + H2O <=> 2 D-Glucose (R00028, EC 3.2.1.20). Catalysed by alpha-glucosidase: X998_1519.
* Tetrahydrobiopterin <=> 7,8-Dihydrobiopterin. Tetrahydrobiopterin + NADP+ <=> 7,8-Dihydrobiopterin + NADPH + H+ (R11765, EC 1.5.1.3). Catalysed by dihydrofolate reductase: X998_1434.
* N-Acetylneuraminate <=> N-Acetyl-D-mannosamine. N-Acetylneuraminate <=> N-Acetyl-D-mannosamine + Pyruvate (R01811, EC 4.1.3.3). Catalysed by N-acetylneuraminate lyase: X998_0301.
* Reduced FMN <=> FMN. Reduced FMN + NADP+ <=> FMN + NADPH + H+ (R05706, EC 1.5.1.38). Catalysed by FMN reductase: X998_0396; FMN reductase (NADPH): X998_0439.
* L-Ribulose 5-phosphate <=> L-Ribulose. ATP + L-Ribulose <=> ADP + L-Ribulose 5-phosphate (R02439, EC 2.7.1.16). Catalysed by L-ribulokinase: X998_0593.
* Molybdoenzyme molybdenum cofactor <=> Guanylyl molybdenum cofactor. Molybdoenzyme molybdenum cofactor + GTP <=> Guanylyl molybdenum cofactor + Diphosphate (R11581, EC 2.7.7.77). Catalysed by molybdenum cofactor guanylyltransferase: X998_2252.
* 5-Oxoproline <=> L-Glutamate. ATP + 5-Oxoproline + 2 H2O <=> ADP + Orthophosphate + L-Glutamate (R00251, EC 3.5.2.9). Catalysed by 5-oxoprolinase (ATP-hydrolysing) subunit A: X998_1628.
* Propanoate <=> Propanoyl-CoA. ATP + Propanoate + CoA <=> AMP + Diphosphate + Propanoyl-CoA (R00925, EC 6.2.1.1). Catalysed by acetyl-CoA synthetase: X998_1748, X998_2590.
* Propanoate <=> Propanoyl-CoA. Acetyl-CoA + Propanoate <=> Acetate + Propanoyl-CoA (R00928, EC 2.8.3.1). Catalysed by propionate CoA-transferase: X998_0210.
* Propanoate <=> Propanoyl phosphate. ATP + Propanoate <=> ADP + Propanoyl phosphate (R01353, EC 2.7.2.1). Catalysed by acetate kinase: X998_1726.
* D-Tagatose 6-phosphate <=> D-Tagatose 1,6-bisphosphate. D-Tagatose 6-phosphate + ATP <=> D-Tagatose 1,6-bisphosphate + ADP (R03236, EC 2.7.1.11, 2.7.1.144). Catalysed by 6-phosphofructokinase 1: pfkA; tagatose 6-phosphate kinase: lacC (X998_2181).
* D-Tagatose 1,6-bisphosphate <=> D-Glyceraldehyde 3-phosphate. D-Tagatose 1,6-bisphosphate <=> Glycerone phosphate + D-Glyceraldehyde 3-phosphate (R01069, EC 4.1.2.40). Catalysed by tagatose 1,6-diphosphate aldolase: lacD (X998_2180).
